One subsystem of AGORA 1.03 Alistipes finegoldii DSM 17242, a genome-scale metabolic model of Alistipes finegoldii DSM 17242: 24 reactions and 15 genes.

1. dihydroxy-acid dehydratase (2,3-dihydroxy-3-methylbutanoate), EC 4.2.1.9
   (R)-2,3-Dihydroxy-3-methylbutanoate → 3-methyl-2-oxobutanoate + H2O  (cytosol)
   Genes: 679935.3.peg.1409

2. 3-methyl-2-oxobutanoate synthase
   3-Carboxy-3-hydroxy-4-methylpentanoate + CoA + H+ ⇌ 3-methyl-2-oxobutanoate + Acetyl-CoA + H2O  (cytosol)
   Genes: 679935.3.peg.1401

3. 2-oxoisovalerate dehydrogenase (acylating; 3-methyl-2-oxobutanoate), EC 1.2.1.25
   3-methyl-2-oxobutanoate + CoA + NAD+ → CO2 + isobutyryl-CoA(4-) + NADH  (cytosol)

4. Valine Transaminase, EC 2.6.1.42, 2.6.1.6
   2-Oxoglutarate + L-valine ⇌ 3-methyl-2-oxobutanoate + L-glutamate(1-)  (cytosol)
   Genes: 679935.3.peg.1442

5. Isoleucine Transaminase, EC 2.6.1.42
   2-Oxoglutarate + L-isoleucine ⇌ 3-methyl-2-oxopentanoate + L-glutamate(1-)  (cytosol)
   Genes: 679935.3.peg.1442

6. 2-oxoisovalerate dehydrogenase (acylating; 3-methyl-2-oxopentanoate), EC 1.2.1, 1.2.1.25
   3-methyl-2-oxopentanoate + CoA + NAD+ → 2-methylbutanoyl-CoA(4-) + CO2 + NADH  (cytosol)
   Genes: unknown gene

7. Leucine Transaminase, EC 2.6.1.42, 2.6.1.6, 2.6.1.67
   2-Oxoglutarate + L-leucine ⇌ 4-methyl-2-oxopentanoate + L-glutamate(1-)  (cytosol)
   Genes: 679935.3.peg.1442

8. 2-oxoisovalerate dehydrogenase (acylating; 4-methyl-2-oxopentaoate), EC 1.2.1, 1.2.1.25
   4-methyl-2-oxopentanoate + CoA + NAD+ ⇌ CO2 + Isovaleryl-CoA + NADH  (cytosol)
   Genes: unknown gene

9. citramalate synthase
   Acetyl-CoA + H2O + pyruvate → (R)-2-Methylmalate + CoA + H+  (cytosol)
   Genes: 679935.3.peg.1404

10. 3-isopropylmalate dehydrogenase (EC 1.1.1.85)
   3-Carboxy-2-hydroxy-4-methylpentanoate + NAD+ ⇌ 3-Carboxy-4-methyl-2-oxopentanoate + H+ + NADH  (cytosol)
   Genes: 679935.3.peg.1405

11. 2-Oxo-4-methyl-3-carboxypentanoate decarboxylation, EC 1.1.1.85
   3-Carboxy-4-methyl-2-oxopentanoate + H+ → 4-methyl-2-oxopentanoate + CO2  (cytosol)
   Genes: g.27343.CDS.1489

12. 3-isopropylmalate dehydratase, EC 4.2.1.33
   3-Carboxy-2-hydroxy-4-methylpentanoate ⇌ 2-Isopropylmaleate + H2O  (cytosol)
   Genes: 679935.3.peg.1402 or 679935.3.peg.1403

13. 2-isopropylmalate hydratase, EC 4.2.1.33
   2-Isopropylmaleate + H2O ⇌ 3-Carboxy-3-hydroxy-4-methylpentanoate  (cytosol)
   Genes: g.27343.CDS.1600 or g.27343.CDS.1456 or (g.27343.CDS.1456 and g.27343.CDS.1600)

14. ketol-acid reductoisomerase (2,3-dihydroxy-3-methylbutanoate), EC 1.1.1.383, 1.1.1.86
   (R)-2,3-Dihydroxy-3-methylbutanoate + NADP+ ⇌ (S)-2-Acetolactate + H+ + NADPH  (cytosol)
   Genes: 679935.3.peg.1412

15. 2-Acetolactate pyruvate-lyase (carboxylating), EC 2.2.1.6
   (S)-2-Acetolactate + Thiamine diphosphate ⇌ Hydroxy ethyl Thiamin diphosphate + pyruvate  (cytosol)
   Genes: 679935.3.peg.1410 or 679935.3.peg.1411

16. (S)-2-Aceto-2-hydroxybutanoate pyruvate-lyase (carboxylating)
   2-Oxobutanoate + Hydroxy ethyl Thiamin diphosphate ⇌ (S)-2-Aceto-2-hydroxybutanoate + Thiamine diphosphate  (cytosol)
   Genes: 679935.3.peg.1410 or 679935.3.peg.1411

17. (S)-2-Aceto-2-hydroxybutanoate isomerase
   (S)-2-Aceto-2-hydroxybutanoate ⇌ (R)-3-Hydroxy-3-methyl-2-oxopentanoate  (cytosol)
   Genes: g.27343.CDS.1276 or g.27343.CDS.1276

18. (R)-2,3-Dihydroxy-3-methylpentanoate:NADP+ oxidoreductase
   (R)-2,3-Dihydroxy-3-methylpentanoate + NADP+ ⇌ (R)-3-Hydroxy-3-methyl-2-oxopentanoate + H+ + NADPH  (cytosol)
   Genes: g.27343.CDS.1276 or g.27343.CDS.1276

19. ketol-acid reductoisomerase (2-Acetolactate), EC 1.1.1.86
   (S)-2-Aceto-2-hydroxybutanoate + H+ + NADPH ⇌ (R)-2,3-Dihydroxy-3-methylpentanoate + NADP+  (cytosol)
   Genes: 679935.3.peg.1412

20. Dihydroxy-acid dehydratase (2,3-dihydroxy-3-methylpentanoate), EC 4.2.1.9
   (R)-2,3-Dihydroxy-3-methylpentanoate → 3-methyl-2-oxopentanoate + H2O  (cytosol)
   Genes: 679935.3.peg.1409

21. pyruvatethiamin diphosphate acetaldehydetransferase
   H+ + pyruvate + Thiamine diphosphate → CO2 + Hydroxy ethyl Thiamin diphosphate  (cytosol)
   Genes: 679935.3.peg.1410 or 679935.3.peg.1411

22. (S)-2-Acetolactate isomerase
   (S)-2-Acetolactate ⇌ 2-Oxo-3-hydroxyisovalerate  (cytosol)
   Genes: g.27343.CDS.1276

23. ketol-acid reductoisomerase (2,3-dihydroxy-3-methylbutanoate)
   (R)-2,3-Dihydroxy-3-methylbutanoate + NADP+ ⇌ 2-Oxo-3-hydroxyisovalerate + H+ + NADPH  (cytosol)
   Genes: 679935.3.peg.1412

24. Methylmalonyl Coenzyme A Decarboxylase, EC 4.1.1.41, 4.1.1.9
   H+ + (S)-methylmalonyl-CoA(5-) → CO2 + Propanoyl-CoA  (cytosol)
   Genes: g.27343.CDS.2513

Subsystem: Valine, leucine, and isoleucine metabolism